One subsystem of Path2Models BMID000000141608, a genome-scale metabolic model of Desulfovibrio magneticus (strain ATCC 700980 / DSM 13731 / RS-1): 18 reactions and 20 genes.
The model assigns no subsystems; reactions are grouped by the KEGG pathway of their KEGG reaction, so a group may be only a fragment of its pathway. Arrows are two-way because the pipeline did not curate directions.

- H(+) + pyruvate + D-glyceraldehyde 3-phosphate <-> CO(2) + 1-deoxy-D-xylulose 5-phosphate(2-) in the intracellular. 1-Deoxy-D-xylulose-5-phosphate pyruvate-lyase (carboxylating) (EC 2.2.1.7), encoded by DMR_24310 or MetaCyc_GHJL_2458_MONOMER.
- H(+) + NADPH + 1-deoxy-D-xylulose 5-phosphate(2-) <-> 2-C-methyl-D-erythritol 4-phosphate(2-) + NADP(+) in the intracellular. 1-Deoxy-D-xylulose-5-phosphate isomeroreductase (EC 1.1.1.267), encoded by DMR_03860 or MetaCyc_GHJL_392_MONOMER.
- H(+) + diphosphate(3-) + 4-CDP-2-C-methyl-D-erythritol(2-) <-> H(+) + 2-C-methyl-D-erythritol 4-phosphate(2-) + CTP(3-) in the intracellular. CTP: 2-C-Methyl-D-erythritol 4-phosphate cytidylyltransferase (EC 2.7.7.60), encoded by DMR_23150 or MetaCyc_GHJL_2341_MONOMER.
- Dimethylallyl diphosphate + H2O + NADP(+) <-> H(+) + NADPH + 1-hydroxy-2-methyl-2-(E)-butenyl 4-diphosphate in the intracellular. dimethyallyl diphosphate:NADP+ oxidoreductase (EC 1.17.1.2), encoded by DMR_26630 or MetaCyc_GHJL_2692_MONOMER.
- H(+) + 2-C-methyl-D-erythritol 2,4-cyclic diphosphate(2-) + 2 reduced ferredoxin <-> 2 oxidized ferredoxin + H2O + 1-hydroxy-2-methyl-2-(E)-butenyl 4-diphosphate in the intracellular. (E)-4-hydroxy-3-methylbut-2-en-1-yl-diphosphate:oxidized ferredoxin oxidoreductase (hydrating) (EC 1.17.7.1), encoded by DMR_24370 or MetaCyc_GHJL_2464_MONOMER.
- Dimethylallyl diphosphate + H2O + NAD(+) <-> H(+) + NADH(2-) + 1-hydroxy-2-methyl-2-(E)-butenyl 4-diphosphate in the intracellular. R08210 (EC 1.17.1.2), encoded by DMR_26630.
- H2O + NADP(+) + Isopentenyl diphosphate <-> H(+) + NADPH + 1-hydroxy-2-methyl-2-(E)-butenyl 4-diphosphate in the intracellular. isopentenyl-diphosphate:NAD(P)+ oxidoreductase (EC 1.17.1.2), encoded by DMR_26630 or MetaCyc_GHJL_2692_MONOMER.
- H2O + NAD(+) + Isopentenyl diphosphate <-> H(+) + NADH(2-) + 1-hydroxy-2-methyl-2-(E)-butenyl 4-diphosphate in the intracellular. isopentenyl-diphosphate:NAD+ oxidoreductase (EC 1.17.1.2), encoded by DMR_26630.
- H(+) + Geranylgeranyl diphosphate + 3 NADPH <-> 3 NADP(+) + Phytyl diphosphate in the intracellular. geranylgeranyl reductase (EC 1.3.1.83), encoded by MetaCyc_GHJL_4379_MONOMER.
- H(+) + 4-CDP-2-C-methyl-D-erythritol 2-phosphate + ADP <-> 4-CDP-2-C-methyl-D-erythritol(2-) + ATP in the intracellular. ATP:4-(Cytidine 5'-diphospho)-2-C-methyl-D-erythritol 2-phosphotransferase (EC 2.7.1.148), encoded by DMR_29420 or MetaCyc_GHJL_2974_MONOMER.
- 4-CDP-2-C-methyl-D-erythritol 2-phosphate <-> 2-C-methyl-D-erythritol 2,4-cyclic diphosphate(2-) + CMP in the intracellular. 2-Phospho-4-(cytidine 5'-diphospho)-2-C-methyl-D-erythritol CMP-lyase (cyclizing) (EC 4.6.1.12), encoded by DMR_23150 or MetaCyc_GHJL_2341_MONOMER.
- H(+) + (R)-5-phosphonatomevalonate(3-) + ADP <-> ATP + (R)-mevalonate in the intracellular. ATP:(R)-mevalonate 5-phosphotransferase (EC 2.7.1.36), encoded by MetaCyc_GHJL_4714_MONOMER.
- Dimethylallyl diphosphate <-> Isopentenyl diphosphate in the intracellular. Isopentenyl-diphosphate delta3-delta2-isomerase (EC 5.3.3.2), encoded by MetaCyc_GHJL_1848_MONOMER.
- Dimethylallyl diphosphate + Isopentenyl diphosphate <-> Geranyl diphosphate + diphosphate(3-) in the intracellular. GPPSYN-RXN (EC 2.5.1.1, 2.5.1.10, 2.5.1.29), encoded by DMR_24330 or MetaCyc_GHJL_2460_MONOMER.
- Geranyl diphosphate + Isopentenyl diphosphate <-> diphosphate(3-) + Farnesyl diphosphate in the intracellular. Geranyl-diphosphate:isopentenyl-diphosphate geranyltrans-transferase (EC 2.5.1.1, 2.5.1.10, 2.5.1.29), encoded by DMR_24330 or MetaCyc_GHJL_2460_MONOMER.
- Farnesyl diphosphate + 8 Isopentenyl diphosphate <-> 8 diphosphate(3-) + Undecaprenyl diphosphate in the intracellular. (2E,6E)-farnesyl-diphosphate:isopentenyl-diphosphate cistransferase (adding 8 isopentenyl units) (EC 2.5.1.31), encoded by DMR_37900.
- Farnesyl diphosphate + Isopentenyl diphosphate <-> diphosphate(3-) + Geranylgeranyl diphosphate in the intracellular. trans,trans-Farnesyl-diphosphate:isopentenyl-diphosphate farnesyltranstransferase (EC 2.5.1.29), encoded by DMR_24330.
- Farnesyl diphosphate + 5 Isopentenyl diphosphate <-> 5 diphosphate(3-) + all-trans-Octaprenyl diphosphate in the intracellular. (2E,6E)-farnesyl-diphosphate:isopentenyl-diphosphate farnesyltranstransferase (adding 5 isopentenyl units) (EC 2.5.1.90), encoded by DMR_35820 or MetaCyc_GHJL_3628_MONOMER.

Genes: DMR_24310, MetaCyc_GHJL_2458_MONOMER, DMR_03860, MetaCyc_GHJL_392_MONOMER, DMR_23150, MetaCyc_GHJL_2341_MONOMER, DMR_29420, MetaCyc_GHJL_2974_MONOMER, DMR_24370, MetaCyc_GHJL_2464_MONOMER, DMR_26630, MetaCyc_GHJL_2692_MONOMER, DMR_24330, MetaCyc_GHJL_2460_MONOMER, DMR_37900, DMR_35820, MetaCyc_GHJL_3628_MONOMER, MetaCyc_GHJL_4379_MONOMER, MetaCyc_GHJL_4714_MONOMER, MetaCyc_GHJL_1848_MONOMER

Subsystem: Terpenoid backbone biosynthesis